Model Exported from COBRA Toolbox (hongzhonglu/yeast_GEM_multi_omics_analysis): Amino sugar and nucleotide sugar metabolism
Organism: Saccharomyces cerevisiae S288C
4 reactions and 4 genes.

1. glucosamine-6-phosphate deaminase
   alpha-D-glucosamine 6-phosphate + H2O -> ammonium + D-fructose 6-phosphate  (cytoplasm)

2. N-acetylglucosamine-6-phosphate synthase
   acetyl-CoA + alpha-D-glucosamine 6-phosphate -> CoA + H+ + N-acetyl-D-glucosamine 6-phosphate  (cytoplasm)
   Genes: GNA1
   Note: alternative MetaNetX ID MNXR124394 (PR #220) | rxnDirection curated (PR #227)

3. NADH:ferricytochrome-b5 oxidoreductase
   NADH + 2 Ferricytochrome b5 <-> H+ + NAD + 2 Ferrocytochrome b5  (cytoplasm)
   Genes: CBR1 or PGA3
   Note: added after new annotation (PR #142)

4. NADH-cytochrome b5 reductase 1 (EC 1.6.2.2) (Microsomal cytochrome b reductase) (P35)
   NADH + 2 Ferricytochrome b5 <-> H+ + NAD + 2 Ferrocytochrome b5  (cytoplasm)
   Genes: CBR1 or MCR1 or PGA3
   Note: added after new annotation (PR #142)